# Inactive pancreatic lipase-related protein 1 (gene PNLIPRP1, UniProt P54315, HMDBP00229); also called PL-RP1 (part 25 of 28)

Organism: Homo sapiens

## Associated metabolites
TG(22:2(13Z,16Z)/20:4(5Z,8Z,11Z,14Z)/22:6(4Z,7Z,10Z,13Z,16Z,19Z)); TG(22:2(13Z,16Z)/20:4(5Z,8Z,11Z,14Z)/O-18:0); TG(22:2(13Z,16Z)/22:2(13Z,16Z)/22:2(13Z,16Z)); TG(22:2(13Z,16Z)/22:2(13Z,16Z)/22:4(7Z,10Z,13Z,16Z)); TG(22:2(13Z,16Z)/22:2(13Z,16Z)/22:5(4Z,7Z,10Z,13Z,16Z)); TG(22:2(13Z,16Z)/22:2(13Z,16Z)/18:3(9Z,12Z,15Z)); TG(22:2(13Z,16Z)/22:2(13Z,16Z)/18:4(6Z,9Z,12Z,15Z)); TG(22:2(13Z,16Z)/22:2(13Z,16Z)/20:4(8Z,11Z,14Z,17Z)); TG(22:2(13Z,16Z)/22:2(13Z,16Z)/20:5(5Z,8Z,11Z,14Z,17Z)); TG(22:2(13Z,16Z)/22:2(13Z,16Z)/22:5(7Z,10Z,13Z,16Z,19Z)); TG(22:2(13Z,16Z)/22:2(13Z,16Z)/22:6(4Z,7Z,10Z,13Z,16Z,19Z)); TG(22:2(13Z,16Z)/22:2(13Z,16Z)/O-18:0); TG(22:2(13Z,16Z)/22:4(7Z,10Z,13Z,16Z)/22:2(13Z,16Z)); TG(22:2(13Z,16Z)/22:4(7Z,10Z,13Z,16Z)/22:4(7Z,10Z,13Z,16Z)); TG(22:2(13Z,16Z)/22:4(7Z,10Z,13Z,16Z)/22:5(4Z,7Z,10Z,13Z,16Z)); TG(22:2(13Z,16Z)/22:4(7Z,10Z,13Z,16Z)/18:3(9Z,12Z,15Z)); TG(22:2(13Z,16Z)/22:4(7Z,10Z,13Z,16Z)/18:4(6Z,9Z,12Z,15Z)); TG(22:2(13Z,16Z)/22:4(7Z,10Z,13Z,16Z)/20:4(8Z,11Z,14Z,17Z)); TG(22:2(13Z,16Z)/22:4(7Z,10Z,13Z,16Z)/20:5(5Z,8Z,11Z,14Z,17Z)); TG(22:2(13Z,16Z)/22:4(7Z,10Z,13Z,16Z)/22:5(7Z,10Z,13Z,16Z,19Z)); TG(22:2(13Z,16Z)/22:4(7Z,10Z,13Z,16Z)/22:6(4Z,7Z,10Z,13Z,16Z,19Z)); TG(22:2(13Z,16Z)/22:4(7Z,10Z,13Z,16Z)/O-18:0); TG(22:2(13Z,16Z)/22:5(4Z,7Z,10Z,13Z,16Z)/22:2(13Z,16Z)); TG(22:2(13Z,16Z)/22:5(4Z,7Z,10Z,13Z,16Z)/22:4(7Z,10Z,13Z,16Z)); TG(22:2(13Z,16Z)/22:5(4Z,7Z,10Z,13Z,16Z)/22:5(4Z,7Z,10Z,13Z,16Z)); TG(22:2(13Z,16Z)/22:5(4Z,7Z,10Z,13Z,16Z)/18:3(9Z,12Z,15Z)); TG(22:2(13Z,16Z)/22:5(4Z,7Z,10Z,13Z,16Z)/18:4(6Z,9Z,12Z,15Z)); TG(22:2(13Z,16Z)/22:5(4Z,7Z,10Z,13Z,16Z)/20:4(8Z,11Z,14Z,17Z)); TG(22:2(13Z,16Z)/22:5(4Z,7Z,10Z,13Z,16Z)/20:5(5Z,8Z,11Z,14Z,17Z)); TG(22:2(13Z,16Z)/22:5(4Z,7Z,10Z,13Z,16Z)/22:5(7Z,10Z,13Z,16Z,19Z)); TG(22:2(13Z,16Z)/22:5(4Z,7Z,10Z,13Z,16Z)/22:6(4Z,7Z,10Z,13Z,16Z,19Z)); TG(22:2(13Z,16Z)/22:5(4Z,7Z,10Z,13Z,16Z)/O-18:0); TG(22:2(13Z,16Z)/18:3(9Z,12Z,15Z)/22:2(13Z,16Z)); TG(22:2(13Z,16Z)/18:3(9Z,12Z,15Z)/22:4(7Z,10Z,13Z,16Z)); TG(22:2(13Z,16Z)/18:3(9Z,12Z,15Z)/22:5(4Z,7Z,10Z,13Z,16Z)); TG(22:2(13Z,16Z)/18:3(9Z,12Z,15Z)/18:3(9Z,12Z,15Z)); TG(22:2(13Z,16Z)/18:3(9Z,12Z,15Z)/18:4(6Z,9Z,12Z,15Z)); TG(22:2(13Z,16Z)/18:3(9Z,12Z,15Z)/20:4(8Z,11Z,14Z,17Z)); TG(22:2(13Z,16Z)/18:3(9Z,12Z,15Z)/20:5(5Z,8Z,11Z,14Z,17Z)); TG(22:2(13Z,16Z)/18:3(9Z,12Z,15Z)/22:5(7Z,10Z,13Z,16Z,19Z)); TG(22:2(13Z,16Z)/18:3(9Z,12Z,15Z)/22:6(4Z,7Z,10Z,13Z,16Z,19Z)); TG(22:2(13Z,16Z)/18:3(9Z,12Z,15Z)/O-18:0); TG(22:2(13Z,16Z)/18:4(6Z,9Z,12Z,15Z)/22:2(13Z,16Z)); TG(22:2(13Z,16Z)/18:4(6Z,9Z,12Z,15Z)/22:4(7Z,10Z,13Z,16Z)); TG(22:2(13Z,16Z)/18:4(6Z,9Z,12Z,15Z)/22:5(4Z,7Z,10Z,13Z,16Z)); TG(22:2(13Z,16Z)/18:4(6Z,9Z,12Z,15Z)/18:3(9Z,12Z,15Z)); TG(22:2(13Z,16Z)/18:4(6Z,9Z,12Z,15Z)/18:4(6Z,9Z,12Z,15Z)); TG(22:2(13Z,16Z)/18:4(6Z,9Z,12Z,15Z)/20:4(8Z,11Z,14Z,17Z)); TG(22:2(13Z,16Z)/18:4(6Z,9Z,12Z,15Z)/20:5(5Z,8Z,11Z,14Z,17Z)); TG(22:2(13Z,16Z)/18:4(6Z,9Z,12Z,15Z)/22:5(7Z,10Z,13Z,16Z,19Z)); TG(22:2(13Z,16Z)/18:4(6Z,9Z,12Z,15Z)/22:6(4Z,7Z,10Z,13Z,16Z,19Z)); TG(22:2(13Z,16Z)/18:4(6Z,9Z,12Z,15Z)/O-18:0); TG(22:2(13Z,16Z)/20:4(8Z,11Z,14Z,17Z)/22:2(13Z,16Z)); TG(22:2(13Z,16Z)/20:4(8Z,11Z,14Z,17Z)/22:4(7Z,10Z,13Z,16Z)); TG(22:2(13Z,16Z)/20:4(8Z,11Z,14Z,17Z)/22:5(4Z,7Z,10Z,13Z,16Z)); TG(22:2(13Z,16Z)/20:4(8Z,11Z,14Z,17Z)/18:3(9Z,12Z,15Z)); TG(22:2(13Z,16Z)/20:4(8Z,11Z,14Z,17Z)/18:4(6Z,9Z,12Z,15Z)); TG(22:2(13Z,16Z)/20:4(8Z,11Z,14Z,17Z)/20:4(8Z,11Z,14Z,17Z)); TG(22:2(13Z,16Z)/20:4(8Z,11Z,14Z,17Z)/20:5(5Z,8Z,11Z,14Z,17Z)); TG(22:2(13Z,16Z)/20:4(8Z,11Z,14Z,17Z)/22:5(7Z,10Z,13Z,16Z,19Z)); TG(22:2(13Z,16Z)/20:4(8Z,11Z,14Z,17Z)/22:6(4Z,7Z,10Z,13Z,16Z,19Z)); TG(22:2(13Z,16Z)/20:4(8Z,11Z,14Z,17Z)/O-18:0); TG(22:2(13Z,16Z)/20:5(5Z,8Z,11Z,14Z,17Z)/22:2(13Z,16Z)); TG(22:2(13Z,16Z)/20:5(5Z,8Z,11Z,14Z,17Z)/22:4(7Z,10Z,13Z,16Z)); TG(22:2(13Z,16Z)/20:5(5Z,8Z,11Z,14Z,17Z)/22:5(4Z,7Z,10Z,13Z,16Z)); TG(22:2(13Z,16Z)/20:5(5Z,8Z,11Z,14Z,17Z)/18:3(9Z,12Z,15Z)); TG(22:2(13Z,16Z)/20:5(5Z,8Z,11Z,14Z,17Z)/18:4(6Z,9Z,12Z,15Z)); TG(22:2(13Z,16Z)/20:5(5Z,8Z,11Z,14Z,17Z)/20:4(8Z,11Z,14Z,17Z)); TG(22:2(13Z,16Z)/20:5(5Z,8Z,11Z,14Z,17Z)/20:5(5Z,8Z,11Z,14Z,17Z)); TG(22:2(13Z,16Z)/20:5(5Z,8Z,11Z,14Z,17Z)/22:5(7Z,10Z,13Z,16Z,19Z)); TG(22:2(13Z,16Z)/20:5(5Z,8Z,11Z,14Z,17Z)/22:6(4Z,7Z,10Z,13Z,16Z,19Z)); TG(22:2(13Z,16Z)/20:5(5Z,8Z,11Z,14Z,17Z)/O-18:0); TG(22:2(13Z,16Z)/22:5(7Z,10Z,13Z,16Z,19Z)/22:2(13Z,16Z)); TG(22:2(13Z,16Z)/22:5(7Z,10Z,13Z,16Z,19Z)/22:4(7Z,10Z,13Z,16Z)); TG(22:2(13Z,16Z)/22:5(7Z,10Z,13Z,16Z,19Z)/22:5(4Z,7Z,10Z,13Z,16Z)); TG(22:2(13Z,16Z)/22:5(7Z,10Z,13Z,16Z,19Z)/18:3(9Z,12Z,15Z)); TG(22:2(13Z,16Z)/22:5(7Z,10Z,13Z,16Z,19Z)/18:4(6Z,9Z,12Z,15Z)); TG(22:2(13Z,16Z)/22:5(7Z,10Z,13Z,16Z,19Z)/20:4(8Z,11Z,14Z,17Z)); TG(22:2(13Z,16Z)/22:5(7Z,10Z,13Z,16Z,19Z)/20:5(5Z,8Z,11Z,14Z,17Z)); TG(22:2(13Z,16Z)/22:5(7Z,10Z,13Z,16Z,19Z)/22:5(7Z,10Z,13Z,16Z,19Z)); TG(22:2(13Z,16Z)/22:5(7Z,10Z,13Z,16Z,19Z)/22:6(4Z,7Z,10Z,13Z,16Z,19Z)); TG(22:2(13Z,16Z)/22:5(7Z,10Z,13Z,16Z,19Z)/O-18:0); TG(22:2(13Z,16Z)/22:6(4Z,7Z,10Z,13Z,16Z,19Z)/22:2(13Z,16Z)); TG(22:2(13Z,16Z)/22:6(4Z,7Z,10Z,13Z,16Z,19Z)/22:4(7Z,10Z,13Z,16Z)); TG(22:2(13Z,16Z)/22:6(4Z,7Z,10Z,13Z,16Z,19Z)/22:5(4Z,7Z,10Z,13Z,16Z)); TG(22:2(13Z,16Z)/22:6(4Z,7Z,10Z,13Z,16Z,19Z)/18:3(9Z,12Z,15Z)); TG(22:2(13Z,16Z)/22:6(4Z,7Z,10Z,13Z,16Z,19Z)/18:4(6Z,9Z,12Z,15Z)); TG(22:2(13Z,16Z)/22:6(4Z,7Z,10Z,13Z,16Z,19Z)/20:4(8Z,11Z,14Z,17Z)); TG(22:2(13Z,16Z)/22:6(4Z,7Z,10Z,13Z,16Z,19Z)/20:5(5Z,8Z,11Z,14Z,17Z)); TG(22:2(13Z,16Z)/22:6(4Z,7Z,10Z,13Z,16Z,19Z)/22:5(7Z,10Z,13Z,16Z,19Z)); TG(22:2(13Z,16Z)/22:6(4Z,7Z,10Z,13Z,16Z,19Z)/22:6(4Z,7Z,10Z,13Z,16Z,19Z)); TG(22:2(13Z,16Z)/22:6(4Z,7Z,10Z,13Z,16Z,19Z)/O-18:0); TG(22:2(13Z,16Z)/O-18:0/22:2(13Z,16Z)); TG(22:2(13Z,16Z)/O-18:0/22:4(7Z,10Z,13Z,16Z)); TG(22:2(13Z,16Z)/O-18:0/22:5(4Z,7Z,10Z,13Z,16Z)); TG(22:2(13Z,16Z)/O-18:0/18:3(9Z,12Z,15Z)); TG(22:2(13Z,16Z)/O-18:0/18:4(6Z,9Z,12Z,15Z)); TG(22:2(13Z,16Z)/O-18:0/20:4(8Z,11Z,14Z,17Z)); TG(22:2(13Z,16Z)/O-18:0/20:5(5Z,8Z,11Z,14Z,17Z)); TG(22:2(13Z,16Z)/O-18:0/22:5(7Z,10Z,13Z,16Z,19Z)); TG(22:2(13Z,16Z)/O-18:0/22:6(4Z,7Z,10Z,13Z,16Z,19Z)); TG(22:4(7Z,10Z,13Z,16Z)/14:0/22:4(7Z,10Z,13Z,16Z)); TG(22:4(7Z,10Z,13Z,16Z)/14:0/22:5(4Z,7Z,10Z,13Z,16Z)); TG(22:4(7Z,10Z,13Z,16Z)/14:0/18:3(9Z,12Z,15Z)); TG(22:4(7Z,10Z,13Z,16Z)/14:0/18:4(6Z,9Z,12Z,15Z)); TG(22:4(7Z,10Z,13Z,16Z)/14:0/20:4(8Z,11Z,14Z,17Z)); TG(22:4(7Z,10Z,13Z,16Z)/14:0/20:5(5Z,8Z,11Z,14Z,17Z)); TG(22:4(7Z,10Z,13Z,16Z)/14:0/22:5(7Z,10Z,13Z,16Z,19Z)); TG(22:4(7Z,10Z,13Z,16Z)/14:0/22:6(4Z,7Z,10Z,13Z,16Z,19Z)); TG(22:4(7Z,10Z,13Z,16Z)/14:0/O-18:0); TG(22:4(7Z,10Z,13Z,16Z)/15:0/22:4(7Z,10Z,13Z,16Z)); TG(22:4(7Z,10Z,13Z,16Z)/15:0/22:5(4Z,7Z,10Z,13Z,16Z)); TG(22:4(7Z,10Z,13Z,16Z)/15:0/18:3(9Z,12Z,15Z)); TG(22:4(7Z,10Z,13Z,16Z)/15:0/18:4(6Z,9Z,12Z,15Z)); TG(22:4(7Z,10Z,13Z,16Z)/15:0/20:4(8Z,11Z,14Z,17Z)); TG(22:4(7Z,10Z,13Z,16Z)/15:0/20:5(5Z,8Z,11Z,14Z,17Z)); TG(22:4(7Z,10Z,13Z,16Z)/15:0/22:5(7Z,10Z,13Z,16Z,19Z)); TG(22:4(7Z,10Z,13Z,16Z)/15:0/22:6(4Z,7Z,10Z,13Z,16Z,19Z)); TG(22:4(7Z,10Z,13Z,16Z)/15:0/O-18:0); TG(22:4(7Z,10Z,13Z,16Z)/16:0/22:4(7Z,10Z,13Z,16Z)); TG(22:4(7Z,10Z,13Z,16Z)/16:0/22:5(4Z,7Z,10Z,13Z,16Z)); TG(22:4(7Z,10Z,13Z,16Z)/16:0/18:3(9Z,12Z,15Z)); TG(22:4(7Z,10Z,13Z,16Z)/16:0/18:4(6Z,9Z,12Z,15Z)); TG(22:4(7Z,10Z,13Z,16Z)/16:0/20:4(8Z,11Z,14Z,17Z)); TG(22:4(7Z,10Z,13Z,16Z)/16:0/20:5(5Z,8Z,11Z,14Z,17Z)); TG(22:4(7Z,10Z,13Z,16Z)/16:0/22:5(7Z,10Z,13Z,16Z,19Z)); TG(22:4(7Z,10Z,13Z,16Z)/16:0/22:6(4Z,7Z,10Z,13Z,16Z,19Z)); TG(22:4(7Z,10Z,13Z,16Z)/16:0/O-18:0); TG(22:4(7Z,10Z,13Z,16Z)/18:0/22:4(7Z,10Z,13Z,16Z)); TG(22:4(7Z,10Z,13Z,16Z)/18:0/22:5(4Z,7Z,10Z,13Z,16Z)); TG(22:4(7Z,10Z,13Z,16Z)/18:0/18:3(9Z,12Z,15Z)); TG(22:4(7Z,10Z,13Z,16Z)/18:0/18:4(6Z,9Z,12Z,15Z)); TG(22:4(7Z,10Z,13Z,16Z)/18:0/20:4(8Z,11Z,14Z,17Z)); TG(22:4(7Z,10Z,13Z,16Z)/18:0/20:5(5Z,8Z,11Z,14Z,17Z)); TG(22:4(7Z,10Z,13Z,16Z)/18:0/22:5(7Z,10Z,13Z,16Z,19Z)); TG(22:4(7Z,10Z,13Z,16Z)/18:0/22:6(4Z,7Z,10Z,13Z,16Z,19Z)); TG(22:4(7Z,10Z,13Z,16Z)/18:0/O-18:0); TG(22:4(7Z,10Z,13Z,16Z)/20:0/22:4(7Z,10Z,13Z,16Z)); TG(22:4(7Z,10Z,13Z,16Z)/20:0/22:5(4Z,7Z,10Z,13Z,16Z)); TG(22:4(7Z,10Z,13Z,16Z)/20:0/18:3(9Z,12Z,15Z)); TG(22:4(7Z,10Z,13Z,16Z)/20:0/18:4(6Z,9Z,12Z,15Z)); TG(22:4(7Z,10Z,13Z,16Z)/20:0/20:4(8Z,11Z,14Z,17Z)); TG(22:4(7Z,10Z,13Z,16Z)/20:0/20:5(5Z,8Z,11Z,14Z,17Z)); TG(22:4(7Z,10Z,13Z,16Z)/20:0/22:5(7Z,10Z,13Z,16Z,19Z)); TG(22:4(7Z,10Z,13Z,16Z)/20:0/22:6(4Z,7Z,10Z,13Z,16Z,19Z)); TG(22:4(7Z,10Z,13Z,16Z)/20:0/O-18:0); TG(22:4(7Z,10Z,13Z,16Z)/22:0/22:4(7Z,10Z,13Z,16Z)); TG(22:4(7Z,10Z,13Z,16Z)/22:0/22:5(4Z,7Z,10Z,13Z,16Z)); TG(22:4(7Z,10Z,13Z,16Z)/22:0/18:3(9Z,12Z,15Z)); TG(22:4(7Z,10Z,13Z,16Z)/22:0/18:4(6Z,9Z,12Z,15Z)); TG(22:4(7Z,10Z,13Z,16Z)/22:0/20:4(8Z,11Z,14Z,17Z)); TG(22:4(7Z,10Z,13Z,16Z)/22:0/20:5(5Z,8Z,11Z,14Z,17Z)); TG(22:4(7Z,10Z,13Z,16Z)/22:0/22:5(7Z,10Z,13Z,16Z,19Z)); TG(22:4(7Z,10Z,13Z,16Z)/22:0/22:6(4Z,7Z,10Z,13Z,16Z,19Z)); TG(22:4(7Z,10Z,13Z,16Z)/22:0/O-18:0); TG(22:4(7Z,10Z,13Z,16Z)/24:0/22:4(7Z,10Z,13Z,16Z)); TG(22:4(7Z,10Z,13Z,16Z)/24:0/22:5(4Z,7Z,10Z,13Z,16Z)); TG(22:4(7Z,10Z,13Z,16Z)/24:0/18:3(9Z,12Z,15Z)); TG(22:4(7Z,10Z,13Z,16Z)/24:0/18:4(6Z,9Z,12Z,15Z)); TG(22:4(7Z,10Z,13Z,16Z)/24:0/20:4(8Z,11Z,14Z,17Z)); TG(22:4(7Z,10Z,13Z,16Z)/24:0/20:5(5Z,8Z,11Z,14Z,17Z)); TG(22:4(7Z,10Z,13Z,16Z)/24:0/22:5(7Z,10Z,13Z,16Z,19Z)); TG(22:4(7Z,10Z,13Z,16Z)/24:0/22:6(4Z,7Z,10Z,13Z,16Z,19Z)); TG(22:4(7Z,10Z,13Z,16Z)/24:0/O-18:0); TG(22:4(7Z,10Z,13Z,16Z)/14:1(9Z)/22:4(7Z,10Z,13Z,16Z)); TG(22:4(7Z,10Z,13Z,16Z)/14:1(9Z)/22:5(4Z,7Z,10Z,13Z,16Z)); TG(22:4(7Z,10Z,13Z,16Z)/14:1(9Z)/18:3(9Z,12Z,15Z)); TG(22:4(7Z,10Z,13Z,16Z)/14:1(9Z)/18:4(6Z,9Z,12Z,15Z)); TG(22:4(7Z,10Z,13Z,16Z)/14:1(9Z)/20:4(8Z,11Z,14Z,17Z)); TG(22:4(7Z,10Z,13Z,16Z)/14:1(9Z)/20:5(5Z,8Z,11Z,14Z,17Z)); TG(22:4(7Z,10Z,13Z,16Z)/14:1(9Z)/22:5(7Z,10Z,13Z,16Z,19Z)); TG(22:4(7Z,10Z,13Z,16Z)/14:1(9Z)/22:6(4Z,7Z,10Z,13Z,16Z,19Z)); TG(22:4(7Z,10Z,13Z,16Z)/14:1(9Z)/O-18:0); TG(22:4(7Z,10Z,13Z,16Z)/16:1(9Z)/22:4(7Z,10Z,13Z,16Z)); TG(22:4(7Z,10Z,13Z,16Z)/16:1(9Z)/22:5(4Z,7Z,10Z,13Z,16Z)); TG(22:4(7Z,10Z,13Z,16Z)/16:1(9Z)/18:3(9Z,12Z,15Z)); TG(22:4(7Z,10Z,13Z,16Z)/16:1(9Z)/18:4(6Z,9Z,12Z,15Z)); TG(22:4(7Z,10Z,13Z,16Z)/16:1(9Z)/20:4(8Z,11Z,14Z,17Z)); TG(22:4(7Z,10Z,13Z,16Z)/16:1(9Z)/20:5(5Z,8Z,11Z,14Z,17Z)); TG(22:4(7Z,10Z,13Z,16Z)/16:1(9Z)/22:5(7Z,10Z,13Z,16Z,19Z)); TG(22:4(7Z,10Z,13Z,16Z)/16:1(9Z)/22:6(4Z,7Z,10Z,13Z,16Z,19Z)); TG(22:4(7Z,10Z,13Z,16Z)/16:1(9Z)/O-18:0); TG(22:4(7Z,10Z,13Z,16Z)/18:1(11Z)/22:4(7Z,10Z,13Z,16Z)); TG(22:4(7Z,10Z,13Z,16Z)/18:1(11Z)/22:5(4Z,7Z,10Z,13Z,16Z)); TG(22:4(7Z,10Z,13Z,16Z)/18:1(11Z)/18:3(9Z,12Z,15Z)); TG(22:4(7Z,10Z,13Z,16Z)/18:1(11Z)/18:4(6Z,9Z,12Z,15Z)); TG(22:4(7Z,10Z,13Z,16Z)/18:1(11Z)/20:4(8Z,11Z,14Z,17Z)); TG(22:4(7Z,10Z,13Z,16Z)/18:1(11Z)/20:5(5Z,8Z,11Z,14Z,17Z)); TG(22:4(7Z,10Z,13Z,16Z)/18:1(11Z)/22:5(7Z,10Z,13Z,16Z,19Z)); TG(22:4(7Z,10Z,13Z,16Z)/18:1(11Z)/22:6(4Z,7Z,10Z,13Z,16Z,19Z)); TG(22:4(7Z,10Z,13Z,16Z)/18:1(11Z)/O-18:0); TG(22:4(7Z,10Z,13Z,16Z)/18:1(9Z)/22:4(7Z,10Z,13Z,16Z)); TG(22:4(7Z,10Z,13Z,16Z)/18:1(9Z)/22:5(4Z,7Z,10Z,13Z,16Z)); TG(22:4(7Z,10Z,13Z,16Z)/18:1(9Z)/18:3(9Z,12Z,15Z)); TG(22:4(7Z,10Z,13Z,16Z)/18:1(9Z)/18:4(6Z,9Z,12Z,15Z)); TG(22:4(7Z,10Z,13Z,16Z)/18:1(9Z)/20:4(8Z,11Z,14Z,17Z)); TG(22:4(7Z,10Z,13Z,16Z)/18:1(9Z)/20:5(5Z,8Z,11Z,14Z,17Z)); TG(22:4(7Z,10Z,13Z,16Z)/18:1(9Z)/22:5(7Z,10Z,13Z,16Z,19Z)); TG(22:4(7Z,10Z,13Z,16Z)/18:1(9Z)/22:6(4Z,7Z,10Z,13Z,16Z,19Z)); TG(22:4(7Z,10Z,13Z,16Z)/18:1(9Z)/O-18:0); TG(22:4(7Z,10Z,13Z,16Z)/20:1(11Z)/22:4(7Z,10Z,13Z,16Z)); TG(22:4(7Z,10Z,13Z,16Z)/20:1(11Z)/22:5(4Z,7Z,10Z,13Z,16Z)); TG(22:4(7Z,10Z,13Z,16Z)/20:1(11Z)/18:3(9Z,12Z,15Z)); TG(22:4(7Z,10Z,13Z,16Z)/20:1(11Z)/18:4(6Z,9Z,12Z,15Z)); TG(22:4(7Z,10Z,13Z,16Z)/20:1(11Z)/20:4(8Z,11Z,14Z,17Z)); TG(22:4(7Z,10Z,13Z,16Z)/20:1(11Z)/20:5(5Z,8Z,11Z,14Z,17Z)); TG(22:4(7Z,10Z,13Z,16Z)/20:1(11Z)/22:5(7Z,10Z,13Z,16Z,19Z)); TG(22:4(7Z,10Z,13Z,16Z)/20:1(11Z)/22:6(4Z,7Z,10Z,13Z,16Z,19Z)); TG(22:4(7Z,10Z,13Z,16Z)/20:1(11Z)/O-18:0); TG(22:4(7Z,10Z,13Z,16Z)/20:3(5Z,8Z,11Z)/22:4(7Z,10Z,13Z,16Z)); TG(22:4(7Z,10Z,13Z,16Z)/20:3(5Z,8Z,11Z)/22:5(4Z,7Z,10Z,13Z,16Z)); TG(22:4(7Z,10Z,13Z,16Z)/20:3(5Z,8Z,11Z)/18:3(9Z,12Z,15Z)); TG(22:4(7Z,10Z,13Z,16Z)/20:3(5Z,8Z,11Z)/18:4(6Z,9Z,12Z,15Z)); TG(22:4(7Z,10Z,13Z,16Z)/20:3(5Z,8Z,11Z)/20:4(8Z,11Z,14Z,17Z)); TG(22:4(7Z,10Z,13Z,16Z)/20:3(5Z,8Z,11Z)/20:5(5Z,8Z,11Z,14Z,17Z)); TG(22:4(7Z,10Z,13Z,16Z)/20:3(5Z,8Z,11Z)/22:5(7Z,10Z,13Z,16Z,19Z)); TG(22:4(7Z,10Z,13Z,16Z)/20:3(5Z,8Z,11Z)/22:6(4Z,7Z,10Z,13Z,16Z,19Z)); TG(22:4(7Z,10Z,13Z,16Z)/20:3(5Z,8Z,11Z)/O-18:0); TG(22:4(7Z,10Z,13Z,16Z)/22:1(13Z)/22:4(7Z,10Z,13Z,16Z)); TG(22:4(7Z,10Z,13Z,16Z)/22:1(13Z)/22:5(4Z,7Z,10Z,13Z,16Z)); TG(22:4(7Z,10Z,13Z,16Z)/22:1(13Z)/18:3(9Z,12Z,15Z)); TG(22:4(7Z,10Z,13Z,16Z)/22:1(13Z)/18:4(6Z,9Z,12Z,15Z)); TG(22:4(7Z,10Z,13Z,16Z)/22:1(13Z)/20:4(8Z,11Z,14Z,17Z)); TG(22:4(7Z,10Z,13Z,16Z)/22:1(13Z)/20:5(5Z,8Z,11Z,14Z,17Z)); TG(22:4(7Z,10Z,13Z,16Z)/22:1(13Z)/22:5(7Z,10Z,13Z,16Z,19Z)); TG(22:4(7Z,10Z,13Z,16Z)/22:1(13Z)/22:6(4Z,7Z,10Z,13Z,16Z,19Z)); TG(22:4(7Z,10Z,13Z,16Z)/22:1(13Z)/O-18:0); TG(22:4(7Z,10Z,13Z,16Z)/24:1(15Z)/22:4(7Z,10Z,13Z,16Z)); TG(22:4(7Z,10Z,13Z,16Z)/24:1(15Z)/22:5(4Z,7Z,10Z,13Z,16Z)); TG(22:4(7Z,10Z,13Z,16Z)/24:1(15Z)/18:3(9Z,12Z,15Z)); TG(22:4(7Z,10Z,13Z,16Z)/24:1(15Z)/18:4(6Z,9Z,12Z,15Z)); TG(22:4(7Z,10Z,13Z,16Z)/24:1(15Z)/20:4(8Z,11Z,14Z,17Z)); TG(22:4(7Z,10Z,13Z,16Z)/24:1(15Z)/20:5(5Z,8Z,11Z,14Z,17Z)); TG(22:4(7Z,10Z,13Z,16Z)/24:1(15Z)/22:5(7Z,10Z,13Z,16Z,19Z)); TG(22:4(7Z,10Z,13Z,16Z)/24:1(15Z)/22:6(4Z,7Z,10Z,13Z,16Z,19Z)); TG(22:4(7Z,10Z,13Z,16Z)/24:1(15Z)/O-18:0); TG(22:4(7Z,10Z,13Z,16Z)/18:2(9Z,12Z)/22:4(7Z,10Z,13Z,16Z)); TG(22:4(7Z,10Z,13Z,16Z)/18:2(9Z,12Z)/22:5(4Z,7Z,10Z,13Z,16Z)); TG(22:4(7Z,10Z,13Z,16Z)/18:2(9Z,12Z)/18:3(9Z,12Z,15Z)); TG(22:4(7Z,10Z,13Z,16Z)/18:2(9Z,12Z)/18:4(6Z,9Z,12Z,15Z)); TG(22:4(7Z,10Z,13Z,16Z)/18:2(9Z,12Z)/20:4(8Z,11Z,14Z,17Z)); TG(22:4(7Z,10Z,13Z,16Z)/18:2(9Z,12Z)/20:5(5Z,8Z,11Z,14Z,17Z)); TG(22:4(7Z,10Z,13Z,16Z)/18:2(9Z,12Z)/22:5(7Z,10Z,13Z,16Z,19Z)); TG(22:4(7Z,10Z,13Z,16Z)/18:2(9Z,12Z)/22:6(4Z,7Z,10Z,13Z,16Z,19Z)); TG(22:4(7Z,10Z,13Z,16Z)/18:2(9Z,12Z)/O-18:0); TG(22:4(7Z,10Z,13Z,16Z)/18:3(6Z,9Z,12Z)/22:4(7Z,10Z,13Z,16Z)); TG(22:4(7Z,10Z,13Z,16Z)/18:3(6Z,9Z,12Z)/22:5(4Z,7Z,10Z,13Z,16Z)); TG(22:4(7Z,10Z,13Z,16Z)/18:3(6Z,9Z,12Z)/18:3(9Z,12Z,15Z)); TG(22:4(7Z,10Z,13Z,16Z)/18:3(6Z,9Z,12Z)/18:4(6Z,9Z,12Z,15Z)); TG(22:4(7Z,10Z,13Z,16Z)/18:3(6Z,9Z,12Z)/20:4(8Z,11Z,14Z,17Z)); TG(22:4(7Z,10Z,13Z,16Z)/18:3(6Z,9Z,12Z)/20:5(5Z,8Z,11Z,14Z,17Z)); TG(22:4(7Z,10Z,13Z,16Z)/18:3(6Z,9Z,12Z)/22:5(7Z,10Z,13Z,16Z,19Z)); TG(22:4(7Z,10Z,13Z,16Z)/18:3(6Z,9Z,12Z)/22:6(4Z,7Z,10Z,13Z,16Z,19Z)); TG(22:4(7Z,10Z,13Z,16Z)/18:3(6Z,9Z,12Z)/O-18:0); TG(22:4(7Z,10Z,13Z,16Z)/20:2n6/22:4(7Z,10Z,13Z,16Z)); TG(22:4(7Z,10Z,13Z,16Z)/20:2n6/22:5(4Z,7Z,10Z,13Z,16Z)); TG(22:4(7Z,10Z,13Z,16Z)/20:2n6/18:3(9Z,12Z,15Z)); TG(22:4(7Z,10Z,13Z,16Z)/20:2n6/18:4(6Z,9Z,12Z,15Z)); TG(22:4(7Z,10Z,13Z,16Z)/20:2n6/20:4(8Z,11Z,14Z,17Z)); TG(22:4(7Z,10Z,13Z,16Z)/20:2n6/20:5(5Z,8Z,11Z,14Z,17Z)); TG(22:4(7Z,10Z,13Z,16Z)/20:2n6/22:5(7Z,10Z,13Z,16Z,19Z)); TG(22:4(7Z,10Z,13Z,16Z)/20:2n6/22:6(4Z,7Z,10Z,13Z,16Z,19Z)); TG(22:4(7Z,10Z,13Z,16Z)/20:2n6/O-18:0); TG(22:4(7Z,10Z,13Z,16Z)/20:3n6/22:4(7Z,10Z,13Z,16Z)); TG(22:4(7Z,10Z,13Z,16Z)/20:3n6/22:5(4Z,7Z,10Z,13Z,16Z)); TG(22:4(7Z,10Z,13Z,16Z)/20:3n6/18:3(9Z,12Z,15Z)); TG(22:4(7Z,10Z,13Z,16Z)/20:3n6/18:4(6Z,9Z,12Z,15Z)); TG(22:4(7Z,10Z,13Z,16Z)/20:3n6/20:4(8Z,11Z,14Z,17Z)); TG(22:4(7Z,10Z,13Z,16Z)/20:3n6/20:5(5Z,8Z,11Z,14Z,17Z)); TG(22:4(7Z,10Z,13Z,16Z)/20:3n6/22:5(7Z,10Z,13Z,16Z,19Z)); TG(22:4(7Z,10Z,13Z,16Z)/20:3n6/22:6(4Z,7Z,10Z,13Z,16Z,19Z)); TG(22:4(7Z,10Z,13Z,16Z)/20:3n6/O-18:0); TG(22:4(7Z,10Z,13Z,16Z)/20:4(5Z,8Z,11Z,14Z)/22:4(7Z,10Z,13Z,16Z)); TG(22:4(7Z,10Z,13Z,16Z)/20:4(5Z,8Z,11Z,14Z)/22:5(4Z,7Z,10Z,13Z,16Z)); TG(22:4(7Z,10Z,13Z,16Z)/20:4(5Z,8Z,11Z,14Z)/18:3(9Z,12Z,15Z)); TG(22:4(7Z,10Z,13Z,16Z)/20:4(5Z,8Z,11Z,14Z)/18:4(6Z,9Z,12Z,15Z)); TG(22:4(7Z,10Z,13Z,16Z)/20:4(5Z,8Z,11Z,14Z)/20:4(8Z,11Z,14Z,17Z)); TG(22:4(7Z,10Z,13Z,16Z)/20:4(5Z,8Z,11Z,14Z)/20:5(5Z,8Z,11Z,14Z,17Z)); TG(22:4(7Z,10Z,13Z,16Z)/20:4(5Z,8Z,11Z,14Z)/22:5(7Z,10Z,13Z,16Z,19Z)); TG(22:4(7Z,10Z,13Z,16Z)/20:4(5Z,8Z,11Z,14Z)/22:6(4Z,7Z,10Z,13Z,16Z,19Z)); TG(22:4(7Z,10Z,13Z,16Z)/20:4(5Z,8Z,11Z,14Z)/O-18:0); TG(22:4(7Z,10Z,13Z,16Z)/22:2(13Z,16Z)/22:4(7Z,10Z,13Z,16Z)); TG(22:4(7Z,10Z,13Z,16Z)/22:2(13Z,16Z)/22:5(4Z,7Z,10Z,13Z,16Z)); TG(22:4(7Z,10Z,13Z,16Z)/22:2(13Z,16Z)/18:3(9Z,12Z,15Z)); TG(22:4(7Z,10Z,13Z,16Z)/22:2(13Z,16Z)/18:4(6Z,9Z,12Z,15Z)); TG(22:4(7Z,10Z,13Z,16Z)/22:2(13Z,16Z)/20:4(8Z,11Z,14Z,17Z)); TG(22:4(7Z,10Z,13Z,16Z)/22:2(13Z,16Z)/20:5(5Z,8Z,11Z,14Z,17Z)); TG(22:4(7Z,10Z,13Z,16Z)/22:2(13Z,16Z)/22:5(7Z,10Z,13Z,16Z,19Z)); TG(22:4(7Z,10Z,13Z,16Z)/22:2(13Z,16Z)/22:6(4Z,7Z,10Z,13Z,16Z,19Z)); TG(22:4(7Z,10Z,13Z,16Z)/22:2(13Z,16Z)/O-18:0); TG(22:4(7Z,10Z,13Z,16Z)/22:4(7Z,10Z,13Z,16Z)/22:4(7Z,10Z,13Z,16Z)); TG(22:4(7Z,10Z,13Z,16Z)/22:4(7Z,10Z,13Z,16Z)/22:5(4Z,7Z,10Z,13Z,16Z)); TG(22:4(7Z,10Z,13Z,16Z)/22:4(7Z,10Z,13Z,16Z)/18:3(9Z,12Z,15Z)); TG(22:4(7Z,10Z,13Z,16Z)/22:4(7Z,10Z,13Z,16Z)/18:4(6Z,9Z,12Z,15Z)); TG(22:4(7Z,10Z,13Z,16Z)/22:4(7Z,10Z,13Z,16Z)/20:4(8Z,11Z,14Z,17Z)); TG(22:4(7Z,10Z,13Z,16Z)/22:4(7Z,10Z,13Z,16Z)/20:5(5Z,8Z,11Z,14Z,17Z)); TG(22:4(7Z,10Z,13Z,16Z)/22:4(7Z,10Z,13Z,16Z)/22:5(7Z,10Z,13Z,16Z,19Z)); TG(22:4(7Z,10Z,13Z,16Z)/22:4(7Z,10Z,13Z,16Z)/22:6(4Z,7Z,10Z,13Z,16Z,19Z)); TG(22:4(7Z,10Z,13Z,16Z)/22:4(7Z,10Z,13Z,16Z)/O-18:0); TG(22:4(7Z,10Z,13Z,16Z)/22:5(4Z,7Z,10Z,13Z,16Z)/22:4(7Z,10Z,13Z,16Z)); TG(22:4(7Z,10Z,13Z,16Z)/22:5(4Z,7Z,10Z,13Z,16Z)/22:5(4Z,7Z,10Z,13Z,16Z)); TG(22:4(7Z,10Z,13Z,16Z)/22:5(4Z,7Z,10Z,13Z,16Z)/18:3(9Z,12Z,15Z)); TG(22:4(7Z,10Z,13Z,16Z)/22:5(4Z,7Z,10Z,13Z,16Z)/18:4(6Z,9Z,12Z,15Z)); TG(22:4(7Z,10Z,13Z,16Z)/22:5(4Z,7Z,10Z,13Z,16Z)/20:4(8Z,11Z,14Z,17Z)); TG(22:4(7Z,10Z,13Z,16Z)/22:5(4Z,7Z,10Z,13Z,16Z)/20:5(5Z,8Z,11Z,14Z,17Z)); TG(22:4(7Z,10Z,13Z,16Z)/22:5(4Z,7Z,10Z,13Z,16Z)/22:5(7Z,10Z,13Z,16Z,19Z)); TG(22:4(7Z,10Z,13Z,16Z)/22:5(4Z,7Z,10Z,13Z,16Z)/22:6(4Z,7Z,10Z,13Z,16Z,19Z)); TG(22:4(7Z,10Z,13Z,16Z)/22:5(4Z,7Z,10Z,13Z,16Z)/O-18:0); TG(22:4(7Z,10Z,13Z,16Z)/18:3(9Z,12Z,15Z)/22:4(7Z,10Z,13Z,16Z)); TG(22:4(7Z,10Z,13Z,16Z)/18:3(9Z,12Z,15Z)/22:5(4Z,7Z,10Z,13Z,16Z)); TG(22:4(7Z,10Z,13Z,16Z)/18:3(9Z,12Z,15Z)/18:3(9Z,12Z,15Z)); TG(22:4(7Z,10Z,13Z,16Z)/18:3(9Z,12Z,15Z)/18:4(6Z,9Z,12Z,15Z)); TG(22:4(7Z,10Z,13Z,16Z)/18:3(9Z,12Z,15Z)/20:4(8Z,11Z,14Z,17Z)); TG(22:4(7Z,10Z,13Z,16Z)/18:3(9Z,12Z,15Z)/20:5(5Z,8Z,11Z,14Z,17Z)); TG(22:4(7Z,10Z,13Z,16Z)/18:3(9Z,12Z,15Z)/22:5(7Z,10Z,13Z,16Z,19Z)); TG(22:4(7Z,10Z,13Z,16Z)/18:3(9Z,12Z,15Z)/22:6(4Z,7Z,10Z,13Z,16Z,19Z)); TG(22:4(7Z,10Z,13Z,16Z)/18:3(9Z,12Z,15Z)/O-18:0); TG(22:4(7Z,10Z,13Z,16Z)/18:4(6Z,9Z,12Z,15Z)/22:4(7Z,10Z,13Z,16Z)); TG(22:4(7Z,10Z,13Z,16Z)/18:4(6Z,9Z,12Z,15Z)/22:5(4Z,7Z,10Z,13Z,16Z)); TG(22:4(7Z,10Z,13Z,16Z)/18:4(6Z,9Z,12Z,15Z)/18:3(9Z,12Z,15Z)); TG(22:4(7Z,10Z,13Z,16Z)/18:4(6Z,9Z,12Z,15Z)/18:4(6Z,9Z,12Z,15Z)); TG(22:4(7Z,10Z,13Z,16Z)/18:4(6Z,9Z,12Z,15Z)/20:4(8Z,11Z,14Z,17Z)); TG(22:4(7Z,10Z,13Z,16Z)/18:4(6Z,9Z,12Z,15Z)/20:5(5Z,8Z,11Z,14Z,17Z)); TG(22:4(7Z,10Z,13Z,16Z)/18:4(6Z,9Z,12Z,15Z)/22:5(7Z,10Z,13Z,16Z,19Z)); TG(22:4(7Z,10Z,13Z,16Z)/18:4(6Z,9Z,12Z,15Z)/22:6(4Z,7Z,10Z,13Z,16Z,19Z)); TG(22:4(7Z,10Z,13Z,16Z)/18:4(6Z,9Z,12Z,15Z)/O-18:0); TG(22:4(7Z,10Z,13Z,16Z)/20:4(8Z,11Z,14Z,17Z)/22:4(7Z,10Z,13Z,16Z)); TG(22:4(7Z,10Z,13Z,16Z)/20:4(8Z,11Z,14Z,17Z)/22:5(4Z,7Z,10Z,13Z,16Z)); TG(22:4(7Z,10Z,13Z,16Z)/20:4(8Z,11Z,14Z,17Z)/18:3(9Z,12Z,15Z)); TG(22:4(7Z,10Z,13Z,16Z)/20:4(8Z,11Z,14Z,17Z)/18:4(6Z,9Z,12Z,15Z)); TG(22:4(7Z,10Z,13Z,16Z)/20:4(8Z,11Z,14Z,17Z)/20:4(8Z,11Z,14Z,17Z)); TG(22:4(7Z,10Z,13Z,16Z)/20:4(8Z,11Z,14Z,17Z)/20:5(5Z,8Z,11Z,14Z,17Z)); TG(22:4(7Z,10Z,13Z,16Z)/20:4(8Z,11Z,14Z,17Z)/22:5(7Z,10Z,13Z,16Z,19Z)); TG(22:4(7Z,10Z,13Z,16Z)/20:4(8Z,11Z,14Z,17Z)/22:6(4Z,7Z,10Z,13Z,16Z,19Z)); TG(22:4(7Z,10Z,13Z,16Z)/20:4(8Z,11Z,14Z,17Z)/O-18:0); TG(22:4(7Z,10Z,13Z,16Z)/20:5(5Z,8Z,11Z,14Z,17Z)/22:4(7Z,10Z,13Z,16Z)); TG(22:4(7Z,10Z,13Z,16Z)/20:5(5Z,8Z,11Z,14Z,17Z)/22:5(4Z,7Z,10Z,13Z,16Z)); TG(22:4(7Z,10Z,13Z,16Z)/20:5(5Z,8Z,11Z,14Z,17Z)/18:3(9Z,12Z,15Z)); TG(22:4(7Z,10Z,13Z,16Z)/20:5(5Z,8Z,11Z,14Z,17Z)/18:4(6Z,9Z,12Z,15Z)); TG(22:4(7Z,10Z,13Z,16Z)/20:5(5Z,8Z,11Z,14Z,17Z)/20:4(8Z,11Z,14Z,17Z)); TG(22:4(7Z,10Z,13Z,16Z)/20:5(5Z,8Z,11Z,14Z,17Z)/20:5(5Z,8Z,11Z,14Z,17Z)); TG(22:4(7Z,10Z,13Z,16Z)/20:5(5Z,8Z,11Z,14Z,17Z)/22:5(7Z,10Z,13Z,16Z,19Z)); TG(22:4(7Z,10Z,13Z,16Z)/20:5(5Z,8Z,11Z,14Z,17Z)/22:6(4Z,7Z,10Z,13Z,16Z,19Z)); TG(22:4(7Z,10Z,13Z,16Z)/20:5(5Z,8Z,11Z,14Z,17Z)/O-18:0); TG(22:4(7Z,10Z,13Z,16Z)/22:5(7Z,10Z,13Z,16Z,19Z)/22:4(7Z,10Z,13Z,16Z)); TG(22:4(7Z,10Z,13Z,16Z)/22:5(7Z,10Z,13Z,16Z,19Z)/22:5(4Z,7Z,10Z,13Z,16Z)); TG(22:4(7Z,10Z,13Z,16Z)/22:5(7Z,10Z,13Z,16Z,19Z)/18:3(9Z,12Z,15Z)); TG(22:4(7Z,10Z,13Z,16Z)/22:5(7Z,10Z,13Z,16Z,19Z)/18:4(6Z,9Z,12Z,15Z)); TG(22:4(7Z,10Z,13Z,16Z)/22:5(7Z,10Z,13Z,16Z,19Z)/20:4(8Z,11Z,14Z,17Z)); TG(22:4(7Z,10Z,13Z,16Z)/22:5(7Z,10Z,13Z,16Z,19Z)/20:5(5Z,8Z,11Z,14Z,17Z)); TG(22:4(7Z,10Z,13Z,16Z)/22:5(7Z,10Z,13Z,16Z,19Z)/22:5(7Z,10Z,13Z,16Z,19Z)); TG(22:4(7Z,10Z,13Z,16Z)/22:5(7Z,10Z,13Z,16Z,19Z)/22:6(4Z,7Z,10Z,13Z,16Z,19Z)); TG(22:4(7Z,10Z,13Z,16Z)/22:5(7Z,10Z,13Z,16Z,19Z)/O-18:0); TG(22:4(7Z,10Z,13Z,16Z)/22:6(4Z,7Z,10Z,13Z,16Z,19Z)/22:4(7Z,10Z,13Z,16Z)); TG(22:4(7Z,10Z,13Z,16Z)/22:6(4Z,7Z,10Z,13Z,16Z,19Z)/22:5(4Z,7Z,10Z,13Z,16Z)); TG(22:4(7Z,10Z,13Z,16Z)/22:6(4Z,7Z,10Z,13Z,16Z,19Z)/18:3(9Z,12Z,15Z)); TG(22:4(7Z,10Z,13Z,16Z)/22:6(4Z,7Z,10Z,13Z,16Z,19Z)/18:4(6Z,9Z,12Z,15Z)); TG(22:4(7Z,10Z,13Z,16Z)/22:6(4Z,7Z,10Z,13Z,16Z,19Z)/20:4(8Z,11Z,14Z,17Z)); TG(22:4(7Z,10Z,13Z,16Z)/22:6(4Z,7Z,10Z,13Z,16Z,19Z)/20:5(5Z,8Z,11Z,14Z,17Z)); TG(22:4(7Z,10Z,13Z,16Z)/22:6(4Z,7Z,10Z,13Z,16Z,19Z)/22:5(7Z,10Z,13Z,16Z,19Z)); TG(22:4(7Z,10Z,13Z,16Z)/22:6(4Z,7Z,10Z,13Z,16Z,19Z)/22:6(4Z,7Z,10Z,13Z,16Z,19Z)); TG(22:4(7Z,10Z,13Z,16Z)/22:6(4Z,7Z,10Z,13Z,16Z,19Z)/O-18:0); TG(22:4(7Z,10Z,13Z,16Z)/O-18:0/22:4(7Z,10Z,13Z,16Z)); TG(22:4(7Z,10Z,13Z,16Z)/O-18:0/22:5(4Z,7Z,10Z,13Z,16Z)); TG(22:4(7Z,10Z,13Z,16Z)/O-18:0/18:3(9Z,12Z,15Z)); TG(22:4(7Z,10Z,13Z,16Z)/O-18:0/18:4(6Z,9Z,12Z,15Z)); TG(22:4(7Z,10Z,13Z,16Z)/O-18:0/20:4(8Z,11Z,14Z,17Z)); TG(22:4(7Z,10Z,13Z,16Z)/O-18:0/20:5(5Z,8Z,11Z,14Z,17Z)); TG(22:4(7Z,10Z,13Z,16Z)/O-18:0/22:5(7Z,10Z,13Z,16Z,19Z)); TG(22:4(7Z,10Z,13Z,16Z)/O-18:0/22:6(4Z,7Z,10Z,13Z,16Z,19Z)); TG(22:5(4Z,7Z,10Z,13Z,16Z)/14:0/22:5(4Z,7Z,10Z,13Z,16Z)); TG(22:5(4Z,7Z,10Z,13Z,16Z)/14:0/18:3(9Z,12Z,15Z)); TG(22:5(4Z,7Z,10Z,13Z,16Z)/14:0/18:4(6Z,9Z,12Z,15Z)); TG(22:5(4Z,7Z,10Z,13Z,16Z)/14:0/20:4(8Z,11Z,14Z,17Z)); TG(22:5(4Z,7Z,10Z,13Z,16Z)/14:0/20:5(5Z,8Z,11Z,14Z,17Z)); TG(22:5(4Z,7Z,10Z,13Z,16Z)/14:0/22:5(7Z,10Z,13Z,16Z,19Z)); TG(22:5(4Z,7Z,10Z,13Z,16Z)/14:0/22:6(4Z,7Z,10Z,13Z,16Z,19Z)); TG(22:5(4Z,7Z,10Z,13Z,16Z)/14:0/O-18:0); TG(22:5(4Z,7Z,10Z,13Z,16Z)/15:0/22:5(4Z,7Z,10Z,13Z,16Z)); TG(22:5(4Z,7Z,10Z,13Z,16Z)/15:0/18:3(9Z,12Z,15Z)); TG(22:5(4Z,7Z,10Z,13Z,16Z)/15:0/18:4(6Z,9Z,12Z,15Z)); TG(22:5(4Z,7Z,10Z,13Z,16Z)/15:0/20:4(8Z,11Z,14Z,17Z)); TG(22:5(4Z,7Z,10Z,13Z,16Z)/15:0/20:5(5Z,8Z,11Z,14Z,17Z)); TG(22:5(4Z,7Z,10Z,13Z,16Z)/15:0/22:5(7Z,10Z,13Z,16Z,19Z)); TG(22:5(4Z,7Z,10Z,13Z,16Z)/15:0/22:6(4Z,7Z,10Z,13Z,16Z,19Z)); TG(22:5(4Z,7Z,10Z,13Z,16Z)/15:0/O-18:0); TG(22:5(4Z,7Z,10Z,13Z,16Z)/16:0/22:5(4Z,7Z,10Z,13Z,16Z)); TG(22:5(4Z,7Z,10Z,13Z,16Z)/16:0/18:3(9Z,12Z,15Z)); TG(22:5(4Z,7Z,10Z,13Z,16Z)/16:0/18:4(6Z,9Z,12Z,15Z)); TG(22:5(4Z,7Z,10Z,13Z,16Z)/16:0/20:4(8Z,11Z,14Z,17Z)); TG(22:5(4Z,7Z,10Z,13Z,16Z)/16:0/20:5(5Z,8Z,11Z,14Z,17Z)); TG(22:5(4Z,7Z,10Z,13Z,16Z)/16:0/22:5(7Z,10Z,13Z,16Z,19Z)); TG(22:5(4Z,7Z,10Z,13Z,16Z)/16:0/22:6(4Z,7Z,10Z,13Z,16Z,19Z)); TG(22:5(4Z,7Z,10Z,13Z,16Z)/16:0/O-18:0); TG(22:5(4Z,7Z,10Z,13Z,16Z)/18:0/22:5(4Z,7Z,10Z,13Z,16Z)); TG(22:5(4Z,7Z,10Z,13Z,16Z)/18:0/18:3(9Z,12Z,15Z)); TG(22:5(4Z,7Z,10Z,13Z,16Z)/18:0/18:4(6Z,9Z,12Z,15Z)); TG(22:5(4Z,7Z,10Z,13Z,16Z)/18:0/20:4(8Z,11Z,14Z,17Z)); TG(22:5(4Z,7Z,10Z,13Z,16Z)/18:0/20:5(5Z,8Z,11Z,14Z,17Z)); TG(22:5(4Z,7Z,10Z,13Z,16Z)/18:0/22:5(7Z,10Z,13Z,16Z,19Z))